Riboflavin metabolism in Staphylococcus pseudintermedius HKU10-03
Subsystem of KBase model GCF_000185885.1, a genome-scale metabolic model of Staphylococcus pseudintermedius HKU10-03. It holds 9 reactions and 5 genes.
The model file names no subsystems; reactions are grouped by the subsystem or pathway that their identifiers have in BiGG, VMH, KEGG or MetaCyc, so a group may be only a fragment of its pathway.

1. D-ribulose 5-phosphate formate-lyase (L-3,4-dihydroxybutan-2-one 4-phosphate-forming), EC 4.1.99.12
   D-Ribulose5-phosphate → Formate + H+ + 3-4-dihydroxy-2-butanone4-phosphate  (cytosol)
   Genes: SPSINT_RS07710

2. 5-amino-6-(D-ribitylamino)uracil butanedionetransferase, EC 2.5.1.78
   4--1-D-Ribitylamino-5-aminouracil + 3-4-dihydroxy-2-butanone4-phosphate ⇌ 2 H2O + Phosphate + H+ + 6-7-Dimethyl-8--1-D-ribityllumazine  (cytosol)
   Genes: SPSINT_RS07705

3. 6,7-Dimethyl-8-(1-D-ribityl)lumazine:6,7-dimethyl-8-(1-D-ribityl)lumazine 2,3-butanediyltransferase, EC 2.5.1.9
   H+ + 2 6-7-Dimethyl-8--1-D-ribityllumazine → Riboflavin + 4--1-D-Ribitylamino-5-aminouracil  (cytosol)
   Genes: SPSINT_RS07715

4. ATP:riboflavin 5'-phosphotransferase, EC 2.7.1.26
   ATP + Riboflavin ⇌ ADP + FMN + H+  (cytosol)
   Genes: SPSINT_RS05105

5. ATP:FMN adenylyltransferase, EC 2.7.7.2
   ATP + FMN → PPi + FAD  (cytosol)
   Genes: SPSINT_RS05105

6. GTP 7,8-8,9-dihydrolase (diphosphate-forming), EC 3.5.4.25
   3 H2O + GTP → PPi + Formate + 3 H+ + 2,5-Diamino-6-(5'-phosphoribosylamino)-4-pyrimidineone  (cytosol)
   Genes: SPSINT_RS07710

7. 2,5-Diamino-6-hydroxy-4-(5-phosphoribosylamino)-pyrimidine 2-aminohydrolase, EC 3.5.4.26
   H2O + H+ + 2,5-Diamino-6-(5'-phosphoribosylamino)-4-pyrimidineone → NH3 + 5-Amino-6--5-phosphoribosylaminouracil  (cytosol)
   Genes: SPSINT_RS07720

8. 5-amino-6-(5-phosphoribitylamino)uracil:NADP+ 1'-oxidoreductase, EC 1.1.1.193
   NADP + 5-Amino-6--5-phosphoribitylaminouracil ⇌ NADPH + H+ + 5-Amino-6--5-phosphoribosylaminouracil  (cytosol)
   Genes: SPSINT_RS07720

9. pyrimidine phosphatase, EC 3.1.3.-, 3.1.3.104
   H2O + 5-Amino-6--5-phosphoribitylaminouracil → Phosphate + 4--1-D-Ribitylamino-5-aminouracil  (cytosol)